38289.55 (emmamglass/Bacterial_Pathogens_GENRE_Database): Ether lipid metabolism
Organism: Corynebacterium jeikeium
3 reactions and 3 genes.
The model file names no subsystems; reactions are grouped by the subsystem or pathway that their identifiers have in BiGG, VMH, KEGG or MetaCyc, so a group may be only a fragment of its pathway.
Identifiers like coa:DR71_437 are KEGG genes, often of other species, which seem to stand in for this genome's matching genes.

reaction | equation | compartment | EC | gene rule | PMID
1-Acyl-Glycerone-3-Phosphate:Long-Chain-Alcohol O-3-Phospho-2-Oxopropanyltransferase | Long-chain alcohol + Acylglycerone phosphate <=> Long-chain acid anion + O-Alkylglycerone phosphate | cytosol | 2.5.1.26 | coa:DR71_437 | -
Plasmenylethanolamine ethanolamine phosphohydrolase | Plasmenylethanolamine + H2O <=> 1-Alkenyl-2-acylglycerol + H+ + Phosphoethanolamine | cytosol | 3.1.4.3 | coa:DR71_1073 | -
R07385 | H2O + Plasmenylethanolamine <=> 2-Acyl-1-(1-alkenyl)-sn-glycero-3-phosphate + H+ + Aminoethanol | cytosol | 3.1.4.4 | nwa:Nwat_1713 | -